One subsystem of v4.1.2 (Halion1/dFBA-Y.lipo), a genome-scale metabolic model of Yarrowia lipolytica: 6 reactions.

1. TAG transport, ER membrane-lipid particle
   triglyceride [endoplasmic reticulum membrane] ⇌ triglyceride [lipid particle]
   Note: Collapsed lipid metabolism

2. phosphatidylcholine transport, ER membrane-lipid particle
   phosphatidylcholine [endoplasmic reticulum membrane] ⇌ phosphatidylcholine [lipid particle]
   Note: Collapsed lipid metabolism

3. phosphatidylethanolamine transport, ER membrane-lipid particle
   phosphatidylethanolamine [endoplasmic reticulum membrane] ⇌ phosphatidylethanolamine [lipid particle]
   Note: Collapsed lipid metabolism

4. 1-acylglycerophosphocholine transport, ER membrane-lipid particle
   1-acylglycerophosphocholine [endoplasmic reticulum membrane] ⇌ 1-acylglycerophosphocholine [lipid particle]
   Note: Collapsed lipid metabolism

5. 1-acylglycerophosphoethanolamine transport, ER membrane-lipid particle
   1-acylglycerophosphoethanolamine [endoplasmic reticulum membrane] ⇌ 1-acylglycerophosphoethanolamine [lipid particle]
   Note: Collapsed lipid metabolism

6. phosphatidate transport, lipid particle-ER membrane
   phosphatidate [lipid particle] ⇌ phosphatidate [endoplasmic reticulum membrane]
   Note: Collapsed lipid metabolism

Subsystem: Transport, ER membrane to lipid particle